# Folate biosynthesis - Salmonella enterica subsp. enterica serovar Javiana
KEGG pathway senj00790
Organism: Salmonella enterica subsp. enterica serovar Javiana (Prokaryotes > Bacteria > Enterobacteria > Salmonella)
Genes are placed on KEGG's reference pathway by orthology. The organism may not use every step.
Class: Metabolism > Metabolism of cofactors and vitamins

[Tetrahydrofolate biosynthesis, GTP => THF (module M00126, complete in this genome)]
(1) GTP => Formamidopyrimidine nucleoside triphosphate. GTP + H2O <=> Formamidopyrimidine nucleoside triphosphate (R00428, EC 3.5.4.16). Catalysed by GTP cyclohydrolase IA: folE (CFSAN001992_00395).
(2) Formamidopyrimidine nucleoside triphosphate => 2,5-Diaminopyrimidine nucleoside triphosphate. Formamidopyrimidine nucleoside triphosphate + H2O <=> 2,5-Diaminopyrimidine nucleoside triphosphate + Formate (R05046, EC 3.5.4.16). Catalysed by GTP cyclohydrolase IA: folE.
(3) 2,5-Diaminopyrimidine nucleoside triphosphate <=> 2,5-Diamino-6-(5'-triphosphoryl-3',4'-trihydroxy-2'-oxopentyl)-amino-4-oxopyrimidine (R05048, EC 3.5.4.16). Catalysed by GTP cyclohydrolase IA: folE.
(4) 2,5-Diamino-6-(5'-triphosphoryl-3',4'-trihydroxy-2'-oxopentyl)-amino-4-oxopyrimidine => 7,8-Dihydroneopterin 3'-triphosphate. 7,8-Dihydroneopterin 3'-triphosphate + H2O <=> 2,5-Diamino-6-(5'-triphosphoryl-3',4'-trihydroxy-2'-oxopentyl)-amino-4-oxopyrimidine (R04639, EC 3.5.4.16). Catalysed by GTP cyclohydrolase IA: folE.
(5) 7,8-Dihydroneopterin 3'-triphosphate => Dihydroneopterin phosphate. 7,8-Dihydroneopterin 3'-triphosphate + H2O <=> Dihydroneopterin phosphate + Diphosphate (R04638, EC 3.6.1.67). Catalysed by dihydroneopterin triphosphate diphosphatase: nudB (CFSAN001992_01930).
(6) Dihydroneopterin phosphate => 7,8-Dihydroneopterin. Reaction R04621. No gene is listed for this step.
(7) 7,8-Dihydroneopterin => 6-(Hydroxymethyl)-7,8-dihydropterin. 7,8-Dihydroneopterin <=> Glycolaldehyde + 6-(Hydroxymethyl)-7,8-dihydropterin (R03504, EC 4.1.2.25). Catalysed by 7,8-dihydroneopterin aldolase/epimerase/oxygenase: folB (CFSAN001992_17505).
(8) 6-(Hydroxymethyl)-7,8-dihydropterin => 6-Hydroxymethyl-7,8-dihydropterin diphosphate. ATP + 6-(Hydroxymethyl)-7,8-dihydropterin <=> AMP + 6-Hydroxymethyl-7,8-dihydropterin diphosphate (R03503, EC 2.7.6.3). Catalysed by 2-amino-4-hydroxy-6-hydroxymethyldihydropteridine diphosphokinase: CFSAN001992_10045.
(9) From the product of step 7: 6-(Hydroxymethyl)-7,8-dihydropterin => Dihydropteroate. 6-(Hydroxymethyl)-7,8-dihydropterin + 4-Aminobenzoate <=> Dihydropteroate + H2O (R03066, EC 2.5.1.15). Catalysed by dihydropteroate synthase: folP (CFSAN001992_17080).
(10) From the product of step 8: 6-Hydroxymethyl-7,8-dihydropterin diphosphate => Dihydropteroate. 6-Hydroxymethyl-7,8-dihydropterin diphosphate + 4-Aminobenzoate <=> Diphosphate + Dihydropteroate (R03067, EC 2.5.1.15). Catalysed by dihydropteroate synthase: folP.
(11) Dihydropteroate => Dihydrofolate. ATP + Dihydropteroate + L-Glutamate <=> ADP + Orthophosphate + Dihydrofolate (R02237, EC 6.3.2.12, 6.3.2.17). Catalysed by dihydrofolate synthase / folylpolyglutamate synthase: CFSAN001992_21755.
(12) Dihydrofolate <=> Tetrahydrofolate. Tetrahydrofolate + NAD+ <=> Dihydrofolate + NADH + H+ (R00936, EC 1.5.1.3). Catalysed by dihydrofolate reductase: folA (CFSAN001992_10590). Alternatively: Tetrahydrofolate + NADP+ <=> Dihydrofolate + NADPH + H+ (R00939, EC 1.5.1.3). Catalysed by dihydrofolate reductase: folA.

[PreQ1 biosynthesis, GTP => 7-Aminomethyl-7-deazaguanine (module M00988, complete in this genome)]
(1) GTP => Formamidopyrimidine nucleoside triphosphate. Reaction R00428 (folE), as in step 1 of module M00126.
(2) Formamidopyrimidine nucleoside triphosphate => 2,5-Diaminopyrimidine nucleoside triphosphate. Reaction R05046 (folE), as in step 2 of module M00126.
(3) 2,5-Diaminopyrimidine nucleoside triphosphate => 2,5-Diamino-6-(5'-triphosphoryl-3',4'-trihydroxy-2'-oxopentyl)-amino-4-oxopyrimidine. Reaction R05048 (folE), as in step 3 of module M00126.
(4) 2,5-Diamino-6-(5'-triphosphoryl-3',4'-trihydroxy-2'-oxopentyl)-amino-4-oxopyrimidine => 7,8-Dihydroneopterin 3'-triphosphate. Reaction R04639 (folE), as in step 4 of module M00126.
(5) 7,8-Dihydroneopterin 3'-triphosphate => 6-Carboxy-5,6,7,8-tetrahydropterin. 7,8-Dihydroneopterin 3'-triphosphate + H2O <=> 6-Carboxy-5,6,7,8-tetrahydropterin + Acetaldehyde + Triphosphate (R09959, EC 4.1.2.50). Catalysed by 6-pyruvoyltetrahydropterin/6-carboxytetrahydropterin synthase: CFSAN001992_18830.
(6) 6-Carboxy-5,6,7,8-tetrahydropterin => 7-Carboxy-7-carbaguanine. 6-Carboxy-5,6,7,8-tetrahydropterin <=> 7-Carboxy-7-carbaguanine + Ammonia (R10002, EC 4.3.99.3). Catalysed by 7-carboxy-7-deazaguanine synthase: CFSAN001992_18820.
(7) 7-Carboxy-7-carbaguanine => 7-Cyano-7-carbaguanine. 2 ATP + Ammonia + 7-Carboxy-7-carbaguanine <=> 2 AMP + 2 Diphosphate + 7-Cyano-7-carbaguanine (R09978, EC 6.3.4.20). Catalysed by 7-cyano-7-deazaguanine synthase: CFSAN001992_08930.
(8) 7-Cyano-7-carbaguanine => 7-Aminomethyl-7-carbaguanine. 7-Aminomethyl-7-carbaguanine + 2 NADP+ <=> 7-Cyano-7-carbaguanine + 2 NADPH + 2 H+ (R07605, EC 1.7.1.13). Catalysed by 7-cyano-7-deazaguanine reductase: queF (CFSAN001992_18725).

[Molybdenum cofactor biosynthesis, GTP => molybdenum cofactor (module M00880, complete in this genome)]
(1) GTP => (8S)-3',8-Cyclo-7,8-dihydroguanosine 5'-triphosphate. GTP + S-Adenosyl-L-methionine + Reduced acceptor <=> (8S)-3',8-Cyclo-7,8-dihydroguanosine 5'-triphosphate + 5'-Deoxyadenosine + L-Methionine + Acceptor (R09394, EC 4.1.99.22). Catalysed by GTP 3',8-cyclase: moaA (CFSAN001992_07420).
(2) (8S)-3',8-Cyclo-7,8-dihydroguanosine 5'-triphosphate => Precursor Z. (8S)-3',8-Cyclo-7,8-dihydroguanosine 5'-triphosphate + H2O <=> Precursor Z + Diphosphate (R11372, EC 4.6.1.17). Catalysed by cyclic pyranopterin monophosphate synthase: moaC (CFSAN001992_07410).
(3) Precursor Z => Molybdopterin. Precursor Z + 2 Thiocarboxy-[sulfur-carrier protein] <=> Molybdopterin + 2 Sulfur-carrier protein (R09395, EC 2.8.1.12). Catalysed by molybdopterin synthase catalytic subunit: moaE (CFSAN001992_07400).
(4) Molybdopterin => Adenylated molybdopterin. ATP + Molybdopterin <=> Diphosphate + Adenylated molybdopterin (R09726, EC 2.7.7.75). Catalysed by molybdopterin adenylyltransferase: mogA (CFSAN001992_11000).
(5) Adenylated molybdopterin => Molybdoenzyme molybdenum cofactor. Adenylated molybdopterin + Molybdate <=> Molybdoenzyme molybdenum cofactor + AMP + H2O (R09735, EC 2.10.1.1). Catalysed by molybdopterin molybdotransferase: CFSAN001992_07210.

[Further reactions]
GTP => 2,5-Diamino-6-(5-phospho-D-ribosylamino)pyrimidin-4(3H)-one. GTP + 4 H2O <=> Formate + 2,5-Diamino-6-(5-phospho-D-ribosylamino)pyrimidin-4(3H)-one + 2 Orthophosphate (R00425, EC 3.5.4.25). Catalysed by GTP cyclohydrolase II: ribA (CFSAN001992_02930).
7,8-Dihydroneopterin 3'-triphosphate => 6-Pyruvoyltetrahydropterin. 7,8-Dihydroneopterin 3'-triphosphate <=> 6-Pyruvoyltetrahydropterin + Triphosphate (R04286, EC 4.2.3.12). Catalysed by 6-pyruvoyltetrahydropterin/6-carboxytetrahydropterin synthase: CFSAN001992_18830.
7,8-Dihydroneopterin => 7,8-Dihydroxanthopterin. 7,8-Dihydroneopterin + Oxygen <=> 7,8-Dihydroxanthopterin + Formate + Glycolaldehyde (R11037, EC 1.13.11.81). Catalysed by 7,8-dihydroneopterin aldolase/epimerase/oxygenase: folB.
7,8-Dihydroneopterin <=> 7,8-Dihydromonapterin (R11073, EC 5.1.99.8). Catalysed by 7,8-dihydroneopterin aldolase/epimerase/oxygenase: folB.
4-(beta-D-Ribofuranosyl)aniline 5'-phosphate + 6-Hydroxymethyl-7,8-dihydropterin diphosphate => N-[(7,8-Dihydropterin-6-yl)methyl]-4-(beta-D-ribofuranosyl)aniline 5'-phosphate. 6-Hydroxymethyl-7,8-dihydropterin diphosphate + 4-(beta-D-Ribofuranosyl)aniline 5'-phosphate <=> N-[(7,8-Dihydropterin-6-yl)methyl]-4-(beta-D-ribofuranosyl)aniline 5'-phosphate + Diphosphate (R10339, EC 2.5.1.105). Catalysed by 7,8-dihydropterin-6-yl-methyl-4-(beta-D-ribofuranosyl)aminobenzene 5'-phosphate synthase: CFSAN001992_18825.
Dihydrofolate <=> Folate. Dihydrofolate + NAD+ <=> Folate + NADH + H+ (R02235, EC 1.5.1.3). Catalysed by dihydrofolate reductase: folA.
Folate => Tetrahydrofolate. Tetrahydrofolate + 2 NAD+ <=> Folate + 2 NADH + 2 H+ (R00937, EC 1.5.1.3). Catalysed by dihydrofolate reductase: folA.
Tetrahydrofolate <=> THF-L-glutamate. ATP + Tetrahydrofolate + L-Glutamate <=> ADP + Orthophosphate + THF-L-glutamate (R00942, EC 6.3.2.17). Catalysed by dihydrofolate synthase / folylpolyglutamate synthase: CFSAN001992_21755.
Folate => Tetrahydrofolate. Tetrahydrofolate + 2 NADP+ <=> Folate + 2 NADPH + 2 H+ (R00940, EC 1.5.1.3). Catalysed by dihydrofolate reductase: folA.
Dihydrofolate <=> Folate. Dihydrofolate + NADP+ <=> Folate + NADPH + H+ (R02236, EC 1.5.1.3). Catalysed by dihydrofolate reductase: folA.
7,8-Dihydrobiopterin => Tetrahydrobiopterin. Tetrahydrobiopterin + NADP+ <=> 7,8-Dihydrobiopterin + NADPH + H+ (R11765, EC 1.5.1.3). Catalysed by dihydrofolate reductase: folA.
Molybdoenzyme molybdenum cofactor => Guanylyl molybdenum cofactor. Molybdoenzyme molybdenum cofactor + GTP <=> Guanylyl molybdenum cofactor + Diphosphate (R11581, EC 2.7.7.77). Catalysed by molybdenum cofactor guanylyltransferase: mobA (CFSAN001992_13740).
Chorismate => 4-Amino-4-deoxychorismate. Chorismate + L-Glutamine <=> 4-Amino-4-deoxychorismate + L-Glutamate (R01716, EC 2.6.1.85). Catalysed by para-aminobenzoate synthetase component II: CFSAN001992_16230; para-aminobenzoate synthetase component I: pabB (CFSAN001992_02350).
4-Amino-4-deoxychorismate => 4-Aminobenzoate. 4-Amino-4-deoxychorismate <=> 4-Aminobenzoate + Pyruvate (R05553, EC 4.1.3.38). Catalysed by 4-amino-4-deoxychorismate lyase: CFSAN001992_05620.
THF-polyglutamate <=> THF-polyglutamate. ATP + THF-polyglutamate(n) + L-Glutamate <=> ADP + Orthophosphate + THF-polyglutamate(n+1) (R04241, EC 6.3.2.17). Catalysed by dihydrofolate synthase / folylpolyglutamate synthase: CFSAN001992_21755.

[Other genes on the map]
CFSAN001992_07415: molybdopterin biosynthesis protein

[Modules complete in this genome]
Tetrahydrofolate biosynthesis, GTP => THF (M00126)
Molybdenum cofactor biosynthesis, GTP => molybdenum cofactor (M00880)
PreQ1 biosynthesis, GTP => 7-Aminomethyl-7-deazaguanine (M00988)
